Pentose phosphate pathway in Companilactobacillus farciminis KCTC 3681 = DSM 20184
Subsystem of Lactobacillus farciminis KCTC 3681 = DSM 20184 (Tjmoutinho/Lactobacillus), a genome-scale metabolic model of Companilactobacillus farciminis KCTC 3681 = DSM 20184. It holds 12 reactions and 13 genes.
The model file names no subsystems; reactions are grouped by the subsystem or pathway that their identifiers have in BiGG, VMH, KEGG or MetaCyc, so a group may be only a fragment of its pathway.

reaction | equation | compartment | EC | gene rule | PMID
ATP:D-ribose 5-phosphotransferase | ATP + D-Ribose ⇌ ADP + H+ + ribose-5-phosphate | cytosol | 2.7.1.15 | 936140_._5_._peg_._2272 | -
ATP:D-ribose-5-phosphate diphosphotransferase | ATP + ribose-5-phosphate ⇌ AMP + H+ + PRPP | cytosol | 2.7.6.1 | 936140_._5_._peg_._1779 or 936140_._5_._peg_._318 | -
D-Ribose 1,5-phosphomutase | Ribose 1-phosphate ⇌ ribose-5-phosphate | cytosol | 5.4.2.2, 5.4.2.7 | 936140_._5_._peg_._1536 | -
ATP:2-dehydro-3-deoxy-D-gluconate 6-phosphotransferase | ATP + 2-keto-3-deoxygluconate ⇌ ADP + H+ + 2-Keto-3-deoxy-6-phosphogluconate | cytosol | 2.7.1.178, 2.7.1.45 | 936140_._5_._peg_._2462 | -
Deoxyribokinase | ADP + H+ + deoxyribose-5-phosphate ⇌ ATP + Thyminose | cytosol | 2.7.1.15 | 936140_._5_._peg_._2272 | -
ATP:D-Gluconate 6-phosphotransferase | ATP + GLCN ⇌ ADP + H+ + 6-Phospho-D-gluconate | cytosol | 2.7.1.12 | (936140_._5_._peg_._539 or 936140_._5_._peg_._752) or (936140_._5_._peg_._539 or 936140_._5_._peg_._752) | -
6-Phospho-D-gluconate:NADP+ 2-oxidoreductase (decarboxylating) | NADP + 6-Phospho-D-gluconate → NADPH + CO2 + D-Ribulose5-phosphate | cytosol | 1.1.1.351, 1.1.1.44 | 936140_._5_._peg_._1798 or 936140_._5_._peg_._2160 or 936140_._5_._peg_._751 | -
D-Ribulose-5-phosphate 3-epimerase | D-Ribulose5-phosphate ⇌ D-Xylulose5-phosphate | cytosol | 5.1.3.1 | 936140_._5_._peg_._1429 | -
D-Xylulose 5-phosphate D-glyceraldehyde-3-phosphate-lyase (adding phosphate; acetyl-phosphate-forming) | Phosphate + D-Xylulose5-phosphate → H2O + Glyceraldehyde3-phosphate + Acetylphosphate | cytosol | 4.1.2.22, 4.1.2.9 | 936140_._5_._peg_._397 | -
Sedoheptulose-7-phosphate:D-glyceraldehyde-3-phosphate glycolaldehyde transferase | Glyceraldehyde3-phosphate + Sedoheptulose7-phosphate → ribose-5-phosphate + D-Xylulose5-phosphate | cytosol | 2.2.1.1 | - | -
D-ribose-5-phosphate aldose-ketose-isomerase | D-Ribulose5-phosphate → ribose-5-phosphate | cytosol | 5.3.1.6 | - | -
beta-D-Glucose-6-phosphate:NADP+ 1-oxoreductase | NADP + beta-D-Glucose 6-phosphate ⇌ NADPH + H+ + 6-phospho-D-glucono-1-5-lactone | cytosol | 1.1.1.49 | 936140_._5_._peg_._1188 | -